Transporters pathway in an organism or community that the file does not name (part 6 of 9)
Subsystem of model_Cauris2020 (icakin/Candidas), a genome-scale metabolic model of an organism or community that the file does not name. It holds 1035 reactions.

- C00002_ATP [cytoplasmic] + C04317_1-Organyl-2-lyso-sn-glycero-3-phosphocholine [cytoplasmic] + C00001 [cytoplasmic] -> C00008_ADP [cytoplasmic] + C00009_Orthophosphate [cytoplasmic] + C04317_1-Organyl-2-lyso-sn-glycero-3-phosphocholine [extracellular]. 1.0 H2O (cyto) + 1.0 ATP (cyto) + 1.0 1-Organyl-2-lyso-sn-glycero-3-phosphocholine (cyto) => 1.0 1-Organyl-2-lyso-sn-glycero-3-phosphocholine (extr) + 1.0 ADP (cyto) + 1.0 Orthophosphate (cyto), no gene assigned.
- C00002_ATP [cytoplasmic] + C04036_1-Palmitoylglycerol 3-phosphate [cytoplasmic] + C04317_1-Organyl-2-lyso-sn-glycero-3-phosphocholine [extracellular] + C00001 [cytoplasmic] -> C00008_ADP [cytoplasmic] + C04036_1-Palmitoylglycerol 3-phosphate [extracellular] + C00009_Orthophosphate [cytoplasmic] + C04317_1-Organyl-2-lyso-sn-glycero-3-phosphocholine [cytoplasmic]. 1.0 H2O (cyto) + 1.0 1-Organyl-2-lyso-sn-glycero-3-phosphocholine (extr) + 1.0 ATP (cyto) + 1.0 1-Palmitoylglycerol 3-phosphate (cyto) => 1.0 ADP (cyto) + 1.0 Orthophosphate (cyto) + 1.0 1-Organyl-2-lyso-sn-glycero-3-phosphocholine (cyto) + 1.0 1-Palmitoylglycerol 3-phosphate (extr), no gene assigned.
- C04317_1-Organyl-2-lyso-sn-glycero-3-phosphocholine [extracellular] <-> C04317_1-Organyl-2-lyso-sn-glycero-3-phosphocholine [cytoplasmic]. 1.0 1-Organyl-2-lyso-sn-glycero-3-phosphocholine (extr) <=> 1.0 1-Organyl-2-lyso-sn-glycero-3-phosphocholine (cyto), no gene assigned.
- C05980_Cardiolipin [extracellular] + C00002_ATP [cytoplasmic] + C04317_1-Organyl-2-lyso-sn-glycero-3-phosphocholine [cytoplasmic] + C00001 [cytoplasmic] -> C00008_ADP [cytoplasmic] + C05980_Cardiolipin [cytoplasmic] + C00009_Orthophosphate [cytoplasmic] + C04317_1-Organyl-2-lyso-sn-glycero-3-phosphocholine [extracellular]. 1.0 H2O (cyto) + 1.0 ATP (cyto) + 1.0 Cardiolipin (extr) + 1.0 1-Organyl-2-lyso-sn-glycero-3-phosphocholine (cyto) => 1.0 1-Organyl-2-lyso-sn-glycero-3-phosphocholine (extr) + 1.0 Cardiolipin (cyto) + 1.0 ADP (cyto) + 1.0 Orthophosphate (cyto), no gene assigned.
- C00002_ATP [cytoplasmic] + C04317_1-Organyl-2-lyso-sn-glycero-3-phosphocholine [extracellular] + C00001 [cytoplasmic] -> C00008_ADP [cytoplasmic] + C00009_Orthophosphate [cytoplasmic] + C04317_1-Organyl-2-lyso-sn-glycero-3-phosphocholine [cytoplasmic]. 1.0 H2O (cyto) + 1.0 1-Organyl-2-lyso-sn-glycero-3-phosphocholine (extr) + 1.0 ATP (cyto) => 1.0 ADP (cyto) + 1.0 Orthophosphate (cyto) + 1.0 1-Organyl-2-lyso-sn-glycero-3-phosphocholine (cyto), no gene assigned.
- C05980_Cardiolipin [extracellular] + C00002_ATP [cytoplasmic] + C04317_1-Organyl-2-lyso-sn-glycero-3-phosphocholine [cytoplasmic] + C00001 [cytoplasmic] -> C00008_ADP [cytoplasmic] + C05980_Cardiolipin [cytoplasmic] + C00009_Orthophosphate [cytoplasmic] + C04317_1-Organyl-2-lyso-sn-glycero-3-phosphocholine [extracellular]. 1.0 H2O (cyto) + 1.0 ATP (cyto) + 1.0 Cardiolipin (extr) + 1.0 1-Organyl-2-lyso-sn-glycero-3-phosphocholine (cyto) => 1.0 1-Organyl-2-lyso-sn-glycero-3-phosphocholine (extr) + 1.0 Cardiolipin (cyto) + 1.0 ADP (cyto) + 1.0 Orthophosphate (cyto), no gene assigned.
- C04233_2-Acyl-sn-glycero-3-phosphocholine [cytoplasmic] + C00002_ATP [cytoplasmic] + C04317_1-Organyl-2-lyso-sn-glycero-3-phosphocholine [extracellular] + C00001 [cytoplasmic] -> C04233_2-Acyl-sn-glycero-3-phosphocholine [extracellular] + C00008_ADP [cytoplasmic] + C00009_Orthophosphate [cytoplasmic] + C04317_1-Organyl-2-lyso-sn-glycero-3-phosphocholine [cytoplasmic]. 1.0 H2O (cyto) + 1.0 1-Organyl-2-lyso-sn-glycero-3-phosphocholine (extr) + 1.0 2-Acyl-sn-glycero-3-phosphocholine (cyto) + 1.0 ATP (cyto) => 1.0 2-Acyl-sn-glycero-3-phosphocholine (extr) + 1.0 ADP (cyto) + 1.0 Orthophosphate (cyto) + 1.0 1-Organyl-2-lyso-sn-glycero-3-phosphocholine (cyto), no gene assigned.
- C00002_ATP [cytoplasmic] + C04317_1-Organyl-2-lyso-sn-glycero-3-phosphocholine [extracellular] + C00157_Phosphatidylcholine [cytoplasmic] + C00001 [cytoplasmic] -> C00008_ADP [cytoplasmic] + C00009_Orthophosphate [cytoplasmic] + C00157_Phosphatidylcholine [extracellular] + C04317_1-Organyl-2-lyso-sn-glycero-3-phosphocholine [cytoplasmic]. 1.0 Phosphatidylcholine (cyto) + 1.0 H2O (cyto) + 1.0 1-Organyl-2-lyso-sn-glycero-3-phosphocholine (extr) + 1.0 ATP (cyto) => 1.0 Phosphatidylcholine (extr) + 1.0 ADP (cyto) + 1.0 Orthophosphate (cyto) + 1.0 1-Organyl-2-lyso-sn-glycero-3-phosphocholine (cyto), no gene assigned.
- C02737_Phosphatidylserine [cytoplasmic] + C00002_ATP [cytoplasmic] + C04317_1-Organyl-2-lyso-sn-glycero-3-phosphocholine [extracellular] + C00001 [cytoplasmic] -> C00008_ADP [cytoplasmic] + C02737_Phosphatidylserine [extracellular] + C00009_Orthophosphate [cytoplasmic] + C04317_1-Organyl-2-lyso-sn-glycero-3-phosphocholine [cytoplasmic]. 1.0 H2O (cyto) + 1.0 1-Organyl-2-lyso-sn-glycero-3-phosphocholine (extr) + 1.0 Phosphatidylserine (cyto) + 1.0 ATP (cyto) => 1.0 Phosphatidylserine (extr) + 1.0 ADP (cyto) + 1.0 Orthophosphate (cyto) + 1.0 1-Organyl-2-lyso-sn-glycero-3-phosphocholine (cyto), no gene assigned.
- C00002_ATP [cytoplasmic] + C05973_2-Acyl-sn-glycero-3-phosphoethanolamine [cytoplasmic] + C04317_1-Organyl-2-lyso-sn-glycero-3-phosphocholine [extracellular] + C00001 [cytoplasmic] -> C00008_ADP [cytoplasmic] + C00009_Orthophosphate [cytoplasmic] + C05973_2-Acyl-sn-glycero-3-phosphoethanolamine [extracellular] + C04317_1-Organyl-2-lyso-sn-glycero-3-phosphocholine [cytoplasmic]. 1.0 H2O (cyto) + 1.0 1-Organyl-2-lyso-sn-glycero-3-phosphocholine (extr) + 1.0 2-Acyl-sn-glycero-3-phosphoethanolamine (cyto) + 1.0 ATP (cyto) => 1.0 2-Acyl-sn-glycero-3-phosphoethanolamine (extr) + 1.0 ADP (cyto) + 1.0 Orthophosphate (cyto) + 1.0 1-Organyl-2-lyso-sn-glycero-3-phosphocholine (cyto), no gene assigned.
- C04230_1-Acyl-sn-glycero-3-phosphocholine [cytoplasmic] + C00865_Phospholipid [extracellular] + C00002_ATP [cytoplasmic] + C00001 [cytoplasmic] -> C04230_1-Acyl-sn-glycero-3-phosphocholine [extracellular] + C00008_ADP [cytoplasmic] + C00865_Phospholipid [cytoplasmic] + C00009_Orthophosphate [cytoplasmic]. 1.0 H2O (cyto) + 1.0 ATP (cyto) + 1.0 1-Acyl-sn-glycero-3-phosphocholine (cyto) + 1.0 Phospholipid (extr) => 1.0 1-Acyl-sn-glycero-3-phosphocholine (extr) + 1.0 ADP (cyto) + 1.0 Orthophosphate (cyto) + 1.0 Phospholipid (cyto), no gene assigned.
- C05980_Cardiolipin [extracellular] + C00865_Phospholipid [cytoplasmic] + C00002_ATP [cytoplasmic] + C00001 [cytoplasmic] -> C00008_ADP [cytoplasmic] + C05980_Cardiolipin [cytoplasmic] + C00865_Phospholipid [extracellular] + C00009_Orthophosphate [cytoplasmic]. 1.0 H2O (cyto) + 1.0 ATP (cyto) + 1.0 Cardiolipin (extr) + 1.0 Phospholipid (cyto) => 1.0 Cardiolipin (cyto) + 1.0 ADP (cyto) + 1.0 Orthophosphate (cyto) + 1.0 Phospholipid (extr), no gene assigned.
- C00865_Phospholipid [extracellular] + C00002_ATP [cytoplasmic] + C00681_1-Acyl-sn-glycerol 3-phosphate [cytoplasmic] + C00001 [cytoplasmic] -> C00008_ADP [cytoplasmic] + C00865_Phospholipid [cytoplasmic] + C00009_Orthophosphate [cytoplasmic] + C00681_1-Acyl-sn-glycerol 3-phosphate [extracellular]. 1.0 H2O (cyto) + 1.0 ATP (cyto) + 1.0 1-Acyl-sn-glycerol 3-phosphate (cyto) + 1.0 Phospholipid (extr) => 1.0 1-Acyl-sn-glycerol 3-phosphate (extr) + 1.0 ADP (cyto) + 1.0 Orthophosphate (cyto) + 1.0 Phospholipid (cyto), no gene assigned.
- C05980_Cardiolipin [extracellular] + C00865_Phospholipid [cytoplasmic] + C00002_ATP [cytoplasmic] + C00001 [cytoplasmic] -> C00008_ADP [cytoplasmic] + C05980_Cardiolipin [cytoplasmic] + C00865_Phospholipid [extracellular] + C00009_Orthophosphate [cytoplasmic]. 1.0 H2O (cyto) + 1.0 ATP (cyto) + 1.0 Cardiolipin (extr) + 1.0 Phospholipid (cyto) => 1.0 Cardiolipin (cyto) + 1.0 ADP (cyto) + 1.0 Orthophosphate (cyto) + 1.0 Phospholipid (extr), no gene assigned.
- C00865_Phospholipid [cytoplasmic] <-> C00865_Phospholipid [extracellular]. 1.0 Phospholipid (cyto) <=> 1.0 Phospholipid (extr), no gene assigned.
- C00865_Phospholipid [extracellular] + C00002_ATP [cytoplasmic] + C05973_2-Acyl-sn-glycero-3-phosphoethanolamine [cytoplasmic] + C00001 [cytoplasmic] -> C00008_ADP [cytoplasmic] + C00865_Phospholipid [cytoplasmic] + C00009_Orthophosphate [cytoplasmic] + C05973_2-Acyl-sn-glycero-3-phosphoethanolamine [extracellular]. 1.0 H2O (cyto) + 1.0 2-Acyl-sn-glycero-3-phosphoethanolamine (cyto) + 1.0 ATP (cyto) + 1.0 Phospholipid (extr) => 1.0 2-Acyl-sn-glycero-3-phosphoethanolamine (extr) + 1.0 ADP (cyto) + 1.0 Orthophosphate (cyto) + 1.0 Phospholipid (cyto), no gene assigned.
- C00865_Phospholipid [cytoplasmic] + C00002_ATP [cytoplasmic] + C00001 [cytoplasmic] -> C00008_ADP [cytoplasmic] + C00865_Phospholipid [extracellular] + C00009_Orthophosphate [cytoplasmic]. 1.0 H2O (cyto) + 1.0 ATP (cyto) + 1.0 Phospholipid (cyto) => 1.0 ADP (cyto) + 1.0 Orthophosphate (cyto) + 1.0 Phospholipid (extr), no gene assigned.
- C04233_2-Acyl-sn-glycero-3-phosphocholine [cytoplasmic] + C00865_Phospholipid [extracellular] + C00002_ATP [cytoplasmic] + C00001 [cytoplasmic] -> C04233_2-Acyl-sn-glycero-3-phosphocholine [extracellular] + C00008_ADP [cytoplasmic] + C00865_Phospholipid [cytoplasmic] + C00009_Orthophosphate [cytoplasmic]. 1.0 H2O (cyto) + 1.0 2-Acyl-sn-glycero-3-phosphocholine (cyto) + 1.0 ATP (cyto) + 1.0 Phospholipid (extr) => 1.0 2-Acyl-sn-glycero-3-phosphocholine (extr) + 1.0 ADP (cyto) + 1.0 Orthophosphate (cyto) + 1.0 Phospholipid (cyto), no gene assigned.
- C02737_Phosphatidylserine [cytoplasmic] + C00865_Phospholipid [extracellular] + C00002_ATP [cytoplasmic] + C00001 [cytoplasmic] -> C00008_ADP [cytoplasmic] + C02737_Phosphatidylserine [extracellular] + C00865_Phospholipid [cytoplasmic] + C00009_Orthophosphate [cytoplasmic]. 1.0 H2O (cyto) + 1.0 Phosphatidylserine (cyto) + 1.0 ATP (cyto) + 1.0 Phospholipid (extr) => 1.0 Phosphatidylserine (extr) + 1.0 ADP (cyto) + 1.0 Orthophosphate (cyto) + 1.0 Phospholipid (cyto), no gene assigned.
- C04438_1-Acyl-sn-glycero-3-phosphoethanolamine [cytoplasmic] + C00865_Phospholipid [extracellular] + C00002_ATP [cytoplasmic] + C00001 [cytoplasmic] -> C00008_ADP [cytoplasmic] + C04438_1-Acyl-sn-glycero-3-phosphoethanolamine [extracellular] + C00865_Phospholipid [cytoplasmic] + C00009_Orthophosphate [cytoplasmic]. 1.0 H2O (cyto) + 1.0 ATP (cyto) + 1.0 1-Acyl-sn-glycero-3-phosphoethanolamine (cyto) + 1.0 Phospholipid (extr) => 1.0 1-Acyl-sn-glycero-3-phosphoethanolamine (extr) + 1.0 ADP (cyto) + 1.0 Orthophosphate (cyto) + 1.0 Phospholipid (cyto), no gene assigned.
- C04230_1-Acyl-sn-glycero-3-phosphocholine [cytoplasmic] + C00002_ATP [cytoplasmic] + C00416_Phosphatidate [extracellular] + C00001 [cytoplasmic] -> C04230_1-Acyl-sn-glycero-3-phosphocholine [extracellular] + C00008_ADP [cytoplasmic] + C00009_Orthophosphate [cytoplasmic] + C00416_Phosphatidate [cytoplasmic]. 1.0 H2O (cyto) + 1.0 ATP (cyto) + 1.0 1-Acyl-sn-glycero-3-phosphocholine (cyto) + 1.0 Phosphatidate (extr) => 1.0 1-Acyl-sn-glycero-3-phosphocholine (extr) + 1.0 ADP (cyto) + 1.0 Orthophosphate (cyto) + 1.0 Phosphatidate (cyto), no gene assigned.
- C04230_1-Acyl-sn-glycero-3-phosphocholine [cytoplasmic] + C00002_ATP [cytoplasmic] + C03715_O-Alkylglycerone phosphate [extracellular] + C00001 [cytoplasmic] -> C04230_1-Acyl-sn-glycero-3-phosphocholine [extracellular] + C00008_ADP [cytoplasmic] + C00009_Orthophosphate [cytoplasmic] + C03715_O-Alkylglycerone phosphate [cytoplasmic]. 1.0 H2O (cyto) + 1.0 O-Alkylglycerone phosphate (extr) + 1.0 ATP (cyto) + 1.0 1-Acyl-sn-glycero-3-phosphocholine (cyto) => 1.0 O-Alkylglycerone phosphate (cyto) + 1.0 1-Acyl-sn-glycero-3-phosphocholine (extr) + 1.0 ADP (cyto) + 1.0 Orthophosphate (cyto), no gene assigned.
- C05980_Cardiolipin [extracellular] + C00002_ATP [cytoplasmic] + C03715_O-Alkylglycerone phosphate [cytoplasmic] + C00001 [cytoplasmic] -> C00008_ADP [cytoplasmic] + C05980_Cardiolipin [cytoplasmic] + C00009_Orthophosphate [cytoplasmic] + C03715_O-Alkylglycerone phosphate [extracellular]. 1.0 H2O (cyto) + 1.0 O-Alkylglycerone phosphate (cyto) + 1.0 ATP (cyto) + 1.0 Cardiolipin (extr) => 1.0 O-Alkylglycerone phosphate (extr) + 1.0 Cardiolipin (cyto) + 1.0 ADP (cyto) + 1.0 Orthophosphate (cyto), no gene assigned.
- C00002_ATP [cytoplasmic] + C03715_O-Alkylglycerone phosphate [extracellular] + C00681_1-Acyl-sn-glycerol 3-phosphate [cytoplasmic] + C00001 [cytoplasmic] -> C00008_ADP [cytoplasmic] + C00009_Orthophosphate [cytoplasmic] + C00681_1-Acyl-sn-glycerol 3-phosphate [extracellular] + C03715_O-Alkylglycerone phosphate [cytoplasmic]. 1.0 H2O (cyto) + 1.0 O-Alkylglycerone phosphate (extr) + 1.0 ATP (cyto) + 1.0 1-Acyl-sn-glycerol 3-phosphate (cyto) => 1.0 O-Alkylglycerone phosphate (cyto) + 1.0 1-Acyl-sn-glycerol 3-phosphate (extr) + 1.0 ADP (cyto) + 1.0 Orthophosphate (cyto), no gene assigned.
- C05980_Cardiolipin [extracellular] + C00002_ATP [cytoplasmic] + C03715_O-Alkylglycerone phosphate [cytoplasmic] + C00001 [cytoplasmic] -> C00008_ADP [cytoplasmic] + C05980_Cardiolipin [cytoplasmic] + C00009_Orthophosphate [cytoplasmic] + C03715_O-Alkylglycerone phosphate [extracellular]. 1.0 H2O (cyto) + 1.0 O-Alkylglycerone phosphate (cyto) + 1.0 ATP (cyto) + 1.0 Cardiolipin (extr) => 1.0 O-Alkylglycerone phosphate (extr) + 1.0 Cardiolipin (cyto) + 1.0 ADP (cyto) + 1.0 Orthophosphate (cyto), no gene assigned.
- C04438_1-Acyl-sn-glycero-3-phosphoethanolamine [cytoplasmic] + C00002_ATP [cytoplasmic] + C03715_O-Alkylglycerone phosphate [extracellular] + C00001 [cytoplasmic] -> C00008_ADP [cytoplasmic] + C04438_1-Acyl-sn-glycero-3-phosphoethanolamine [extracellular] + C00009_Orthophosphate [cytoplasmic] + C03715_O-Alkylglycerone phosphate [cytoplasmic]. 1.0 H2O (cyto) + 1.0 O-Alkylglycerone phosphate (extr) + 1.0 ATP (cyto) + 1.0 1-Acyl-sn-glycero-3-phosphoethanolamine (cyto) => 1.0 1-Acyl-sn-glycero-3-phosphoethanolamine (extr) + 1.0 O-Alkylglycerone phosphate (cyto) + 1.0 ADP (cyto) + 1.0 Orthophosphate (cyto), no gene assigned.
- C00002_ATP [cytoplasmic] + C04036_1-Palmitoylglycerol 3-phosphate [cytoplasmic] + C03715_O-Alkylglycerone phosphate [extracellular] + C00001 [cytoplasmic] -> C00008_ADP [cytoplasmic] + C04036_1-Palmitoylglycerol 3-phosphate [extracellular] + C00009_Orthophosphate [cytoplasmic] + C03715_O-Alkylglycerone phosphate [cytoplasmic]. 1.0 H2O (cyto) + 1.0 O-Alkylglycerone phosphate (extr) + 1.0 ATP (cyto) + 1.0 1-Palmitoylglycerol 3-phosphate (cyto) => 1.0 O-Alkylglycerone phosphate (cyto) + 1.0 ADP (cyto) + 1.0 Orthophosphate (cyto) + 1.0 1-Palmitoylglycerol 3-phosphate (extr), no gene assigned.
- C04233_2-Acyl-sn-glycero-3-phosphocholine [cytoplasmic] + C00002_ATP [cytoplasmic] + C03715_O-Alkylglycerone phosphate [extracellular] + C00001 [cytoplasmic] -> C04233_2-Acyl-sn-glycero-3-phosphocholine [extracellular] + C00008_ADP [cytoplasmic] + C00009_Orthophosphate [cytoplasmic] + C03715_O-Alkylglycerone phosphate [cytoplasmic]. 1.0 H2O (cyto) + 1.0 O-Alkylglycerone phosphate (extr) + 1.0 2-Acyl-sn-glycero-3-phosphocholine (cyto) + 1.0 ATP (cyto) => 1.0 2-Acyl-sn-glycero-3-phosphocholine (extr) + 1.0 O-Alkylglycerone phosphate (cyto) + 1.0 ADP (cyto) + 1.0 Orthophosphate (cyto), no gene assigned.
- C04598_2-Acetyl-1-alkyl-sn-glycero-3-phosphocholine [extracellular] + C04230_1-Acyl-sn-glycero-3-phosphocholine [cytoplasmic] + C00002_ATP [cytoplasmic] + C00001 [cytoplasmic] -> C04230_1-Acyl-sn-glycero-3-phosphocholine [extracellular] + C04598_2-Acetyl-1-alkyl-sn-glycero-3-phosphocholine [cytoplasmic] + C00008_ADP [cytoplasmic] + C00009_Orthophosphate [cytoplasmic]. 1.0 H2O (cyto) + 1.0 2-Acetyl-1-alkyl-sn-glycero-3-phosphocholine (extr) + 1.0 ATP (cyto) + 1.0 1-Acyl-sn-glycero-3-phosphocholine (cyto) => 1.0 2-Acetyl-1-alkyl-sn-glycero-3-phosphocholine (cyto) + 1.0 1-Acyl-sn-glycero-3-phosphocholine (extr) + 1.0 ADP (cyto) + 1.0 Orthophosphate (cyto), no gene assigned.
- C04598_2-Acetyl-1-alkyl-sn-glycero-3-phosphocholine [cytoplasmic] + C05980_Cardiolipin [extracellular] + C00002_ATP [cytoplasmic] + C00001 [cytoplasmic] -> C04598_2-Acetyl-1-alkyl-sn-glycero-3-phosphocholine [extracellular] + C00008_ADP [cytoplasmic] + C05980_Cardiolipin [cytoplasmic] + C00009_Orthophosphate [cytoplasmic]. 1.0 H2O (cyto) + 1.0 2-Acetyl-1-alkyl-sn-glycero-3-phosphocholine (cyto) + 1.0 ATP (cyto) + 1.0 Cardiolipin (extr) => 1.0 2-Acetyl-1-alkyl-sn-glycero-3-phosphocholine (extr) + 1.0 Cardiolipin (cyto) + 1.0 ADP (cyto) + 1.0 Orthophosphate (cyto), no gene assigned.
- C04598_2-Acetyl-1-alkyl-sn-glycero-3-phosphocholine [extracellular] + C00002_ATP [cytoplasmic] + C00001 [cytoplasmic] -> C04598_2-Acetyl-1-alkyl-sn-glycero-3-phosphocholine [cytoplasmic] + C00008_ADP [cytoplasmic] + C00009_Orthophosphate [cytoplasmic]. 1.0 H2O (cyto) + 1.0 2-Acetyl-1-alkyl-sn-glycero-3-phosphocholine (extr) + 1.0 ATP (cyto) => 1.0 2-Acetyl-1-alkyl-sn-glycero-3-phosphocholine (cyto) + 1.0 ADP (cyto) + 1.0 Orthophosphate (cyto), no gene assigned.
- C04598_2-Acetyl-1-alkyl-sn-glycero-3-phosphocholine [extracellular] <-> C04598_2-Acetyl-1-alkyl-sn-glycero-3-phosphocholine [cytoplasmic]. 1.0 2-Acetyl-1-alkyl-sn-glycero-3-phosphocholine (extr) <=> 1.0 2-Acetyl-1-alkyl-sn-glycero-3-phosphocholine (cyto), no gene assigned.
- C04598_2-Acetyl-1-alkyl-sn-glycero-3-phosphocholine [cytoplasmic] + C05980_Cardiolipin [extracellular] + C00002_ATP [cytoplasmic] + C00001 [cytoplasmic] -> C04598_2-Acetyl-1-alkyl-sn-glycero-3-phosphocholine [extracellular] + C00008_ADP [cytoplasmic] + C05980_Cardiolipin [cytoplasmic] + C00009_Orthophosphate [cytoplasmic]. 1.0 H2O (cyto) + 1.0 2-Acetyl-1-alkyl-sn-glycero-3-phosphocholine (cyto) + 1.0 ATP (cyto) + 1.0 Cardiolipin (extr) => 1.0 2-Acetyl-1-alkyl-sn-glycero-3-phosphocholine (extr) + 1.0 Cardiolipin (cyto) + 1.0 ADP (cyto) + 1.0 Orthophosphate (cyto), no gene assigned.
- C04598_2-Acetyl-1-alkyl-sn-glycero-3-phosphocholine [extracellular] + C00002_ATP [cytoplasmic] + C00157_Phosphatidylcholine [cytoplasmic] + C00001 [cytoplasmic] -> C04598_2-Acetyl-1-alkyl-sn-glycero-3-phosphocholine [cytoplasmic] + C00008_ADP [cytoplasmic] + C00009_Orthophosphate [cytoplasmic] + C00157_Phosphatidylcholine [extracellular]. 1.0 H2O (cyto) + 1.0 Phosphatidylcholine (cyto) + 1.0 2-Acetyl-1-alkyl-sn-glycero-3-phosphocholine (extr) + 1.0 ATP (cyto) => 1.0 2-Acetyl-1-alkyl-sn-glycero-3-phosphocholine (cyto) + 1.0 Phosphatidylcholine (extr) + 1.0 ADP (cyto) + 1.0 Orthophosphate (cyto), no gene assigned.
- C04598_2-Acetyl-1-alkyl-sn-glycero-3-phosphocholine [extracellular] + C00002_ATP [cytoplasmic] + C05973_2-Acyl-sn-glycero-3-phosphoethanolamine [cytoplasmic] + C00001 [cytoplasmic] -> C04598_2-Acetyl-1-alkyl-sn-glycero-3-phosphocholine [cytoplasmic] + C00008_ADP [cytoplasmic] + C00009_Orthophosphate [cytoplasmic] + C05973_2-Acyl-sn-glycero-3-phosphoethanolamine [extracellular]. 1.0 H2O (cyto) + 1.0 2-Acetyl-1-alkyl-sn-glycero-3-phosphocholine (extr) + 1.0 ATP (cyto) + 1.0 2-Acyl-sn-glycero-3-phosphoethanolamine (cyto) => 1.0 2-Acyl-sn-glycero-3-phosphoethanolamine (extr) + 1.0 2-Acetyl-1-alkyl-sn-glycero-3-phosphocholine (cyto) + 1.0 ADP (cyto) + 1.0 Orthophosphate (cyto), no gene assigned.
- C02737_Phosphatidylserine [cytoplasmic] + C04598_2-Acetyl-1-alkyl-sn-glycero-3-phosphocholine [extracellular] + C00002_ATP [cytoplasmic] + C00001 [cytoplasmic] -> C04598_2-Acetyl-1-alkyl-sn-glycero-3-phosphocholine [cytoplasmic] + C00008_ADP [cytoplasmic] + C02737_Phosphatidylserine [extracellular] + C00009_Orthophosphate [cytoplasmic]. 1.0 H2O (cyto) + 1.0 Phosphatidylserine (cyto) + 1.0 2-Acetyl-1-alkyl-sn-glycero-3-phosphocholine (extr) + 1.0 ATP (cyto) => 1.0 2-Acetyl-1-alkyl-sn-glycero-3-phosphocholine (cyto) + 1.0 Phosphatidylserine (extr) + 1.0 ADP (cyto) + 1.0 Orthophosphate (cyto), no gene assigned.
- C06254_Lysophospholipid [cytoplasmic] + C05980_Cardiolipin [extracellular] + C00002_ATP [cytoplasmic] + C00001 [cytoplasmic] -> C06254_Lysophospholipid [extracellular] + C00008_ADP [cytoplasmic] + C05980_Cardiolipin [cytoplasmic] + C00009_Orthophosphate [cytoplasmic]. 1.0 H2O (cyto) + 1.0 Lysophospholipid (cyto) + 1.0 ATP (cyto) + 1.0 Cardiolipin (extr) => 1.0 Lysophospholipid (extr) + 1.0 Cardiolipin (cyto) + 1.0 ADP (cyto) + 1.0 Orthophosphate (cyto), no gene assigned.
- C06254_Lysophospholipid [cytoplasmic] <-> C06254_Lysophospholipid [extracellular]. 1.0 Lysophospholipid (cyto) <=> 1.0 Lysophospholipid (extr), no gene assigned.
- C06254_Lysophospholipid [extracellular] + C00002_ATP [cytoplasmic] + C05973_2-Acyl-sn-glycero-3-phosphoethanolamine [cytoplasmic] + C00001 [cytoplasmic] -> C00008_ADP [cytoplasmic] + C06254_Lysophospholipid [cytoplasmic] + C00009_Orthophosphate [cytoplasmic] + C05973_2-Acyl-sn-glycero-3-phosphoethanolamine [extracellular]. 1.0 H2O (cyto) + 1.0 Lysophospholipid (extr) + 1.0 2-Acyl-sn-glycero-3-phosphoethanolamine (cyto) + 1.0 ATP (cyto) => 1.0 Lysophospholipid (cyto) + 1.0 2-Acyl-sn-glycero-3-phosphoethanolamine (extr) + 1.0 ADP (cyto) + 1.0 Orthophosphate (cyto), no gene assigned.
- C06254_Lysophospholipid [cytoplasmic] + C00002_ATP [cytoplasmic] + C00080_H+ [extracellular] + C00001 [cytoplasmic] -> C06254_Lysophospholipid [extracellular] + C00008_ADP [cytoplasmic] + C00080_H+ [cytoplasmic] + C00009_Orthophosphate [cytoplasmic]. 1.0 Lysophospholipid (cyto) + 1.0 H2O (cyto) + 1.0 ATP (cyto) + 1.0 H+ (extr) => 1.0 Lysophospholipid (extr) + 1.0 H+ (cyto) + 1.0 ADP (cyto) + 1.0 Orthophosphate (cyto), no gene assigned.
- C00002_ATP [cytoplasmic] + C00416_Phosphatidate [extracellular] + C04036_1-Palmitoylglycerol 3-phosphate [cytoplasmic] + C00001 [cytoplasmic] -> C00008_ADP [cytoplasmic] + C04036_1-Palmitoylglycerol 3-phosphate [extracellular] + C00416_Phosphatidate [cytoplasmic] + C00009_Orthophosphate [cytoplasmic]. 1.0 H2O (cyto) + 1.0 ATP (cyto) + 1.0 Phosphatidate (extr) + 1.0 1-Palmitoylglycerol 3-phosphate (cyto) => 1.0 ADP (cyto) + 1.0 Phosphatidate (cyto) + 1.0 Orthophosphate (cyto) + 1.0 1-Palmitoylglycerol 3-phosphate (extr), no gene assigned.
- C00002_ATP [cytoplasmic] + C00344_Phosphatidylglycerol [extracellular] + C05973_2-Acyl-sn-glycero-3-phosphoethanolamine [cytoplasmic] + C00001 [cytoplasmic] -> C00344_Phosphatidylglycerol [cytoplasmic] + C00008_ADP [cytoplasmic] + C00009_Orthophosphate [cytoplasmic] + C05973_2-Acyl-sn-glycero-3-phosphoethanolamine [extracellular]. 1.0 H2O (cyto) + 1.0 ATP (cyto) + 1.0 2-Acyl-sn-glycero-3-phosphoethanolamine (cyto) + 1.0 Phosphatidylglycerol (extr) => 1.0 2-Acyl-sn-glycero-3-phosphoethanolamine (extr) + 1.0 ADP (cyto) + 1.0 Orthophosphate (cyto) + 1.0 Phosphatidylglycerol (cyto), no gene assigned.
- C02737_Phosphatidylserine [cytoplasmic] + C00350_Phosphatidylethanolamine [extracellular] + C00002_ATP [cytoplasmic] + C00001 [cytoplasmic] -> C00008_ADP [cytoplasmic] + C02737_Phosphatidylserine [extracellular] + C00350_Phosphatidylethanolamine [cytoplasmic] + C00009_Orthophosphate [cytoplasmic]. 1.0 H2O (cyto) + 1.0 Phosphatidylserine (cyto) + 1.0 ATP (cyto) + 1.0 Phosphatidylethanolamine (extr) => 1.0 Phosphatidylserine (extr) + 1.0 ADP (cyto) + 1.0 Orthophosphate (cyto) + 1.0 Phosphatidylethanolamine (cyto), no gene assigned.
- C02737_Phosphatidylserine [cytoplasmic] + C00002_ATP [cytoplasmic] + C00001 [cytoplasmic] -> C00008_ADP [cytoplasmic] + C02737_Phosphatidylserine [extracellular] + C00009_Orthophosphate [cytoplasmic]. 1.0 H2O (cyto) + 1.0 Phosphatidylserine (cyto) + 1.0 ATP (cyto) => 1.0 Phosphatidylserine (extr) + 1.0 ADP (cyto) + 1.0 Orthophosphate (cyto), no gene assigned.
- C02737_Phosphatidylserine [cytoplasmic] + C05980_Cardiolipin [extracellular] + C00002_ATP [cytoplasmic] + C00001 [cytoplasmic] -> C00008_ADP [cytoplasmic] + C02737_Phosphatidylserine [extracellular] + C05980_Cardiolipin [cytoplasmic] + C00009_Orthophosphate [cytoplasmic]. 1.0 H2O (cyto) + 1.0 Phosphatidylserine (cyto) + 1.0 ATP (cyto) + 1.0 Cardiolipin (extr) => 1.0 Phosphatidylserine (extr) + 1.0 Cardiolipin (cyto) + 1.0 ADP (cyto) + 1.0 Orthophosphate (cyto), no gene assigned.
- C02737_Phosphatidylserine [cytoplasmic] + C05980_Cardiolipin [extracellular] + C00002_ATP [cytoplasmic] + C00001 [cytoplasmic] -> C00008_ADP [cytoplasmic] + C02737_Phosphatidylserine [extracellular] + C05980_Cardiolipin [cytoplasmic] + C00009_Orthophosphate [cytoplasmic]. 1.0 H2O (cyto) + 1.0 Phosphatidylserine (cyto) + 1.0 ATP (cyto) + 1.0 Cardiolipin (extr) => 1.0 Phosphatidylserine (extr) + 1.0 Cardiolipin (cyto) + 1.0 ADP (cyto) + 1.0 Orthophosphate (cyto), no gene assigned.
- C02737_Phosphatidylserine [cytoplasmic] + C00002_ATP [cytoplasmic] + C00080_H+ [extracellular] + C00001 [cytoplasmic] -> C00008_ADP [cytoplasmic] + C02737_Phosphatidylserine [extracellular] + C00080_H+ [cytoplasmic] + C00009_Orthophosphate [cytoplasmic]. 1.0 H2O (cyto) + 1.0 Phosphatidylserine (cyto) + 1.0 ATP (cyto) + 1.0 H+ (extr) => 1.0 Phosphatidylserine (extr) + 1.0 H+ (cyto) + 1.0 ADP (cyto) + 1.0 Orthophosphate (cyto), no gene assigned.
- C02737_Phosphatidylserine [cytoplasmic] + C05980_Cardiolipin [extracellular] + C00002_ATP [cytoplasmic] + C00001 [cytoplasmic] -> C00008_ADP [cytoplasmic] + C02737_Phosphatidylserine [extracellular] + C05980_Cardiolipin [cytoplasmic] + C00009_Orthophosphate [cytoplasmic]. 1.0 H2O (cyto) + 1.0 Phosphatidylserine (cyto) + 1.0 ATP (cyto) + 1.0 Cardiolipin (extr) => 1.0 Phosphatidylserine (extr) + 1.0 Cardiolipin (cyto) + 1.0 ADP (cyto) + 1.0 Orthophosphate (cyto), no gene assigned.
- C02737_Phosphatidylserine [mitochondria] <-> C02737_Phosphatidylserine [cytoplasmic]. Phosphatidylserine (Mito) <=> Phosphatidylserine (Cyto), no gene assigned.
- C02737_Phosphatidylserine [cytoplasmic] + C05980_Cardiolipin [extracellular] + C00002_ATP [cytoplasmic] + C00001 [cytoplasmic] -> C00008_ADP [cytoplasmic] + C02737_Phosphatidylserine [extracellular] + C05980_Cardiolipin [cytoplasmic] + C00009_Orthophosphate [cytoplasmic]. 1.0 H2O (cyto) + 1.0 Phosphatidylserine (cyto) + 1.0 ATP (cyto) + 1.0 Cardiolipin (extr) => 1.0 Phosphatidylserine (extr) + 1.0 Cardiolipin (cyto) + 1.0 ADP (cyto) + 1.0 Orthophosphate (cyto), no gene assigned.
- C00002_ATP [cytoplasmic] + C00344_Phosphatidylglycerol [extracellular] + C00681_1-Acyl-sn-glycerol 3-phosphate [cytoplasmic] + C00001 [cytoplasmic] -> C00344_Phosphatidylglycerol [cytoplasmic] + C00008_ADP [cytoplasmic] + C00009_Orthophosphate [cytoplasmic] + C00681_1-Acyl-sn-glycerol 3-phosphate [extracellular]. 1.0 H2O (cyto) + 1.0 1-Acyl-sn-glycerol 3-phosphate (cyto) + 1.0 ATP (cyto) + 1.0 Phosphatidylglycerol (extr) => 1.0 1-Acyl-sn-glycerol 3-phosphate (extr) + 1.0 ADP (cyto) + 1.0 Orthophosphate (cyto) + 1.0 Phosphatidylglycerol (cyto), no gene assigned.
- C00380_Cytosine [extracellular] + C00080_H+ [extracellular] -> C00380_Cytosine [cytoplasmic] + C00080_H+ [cytoplasmic]. 1.0 Cytosine (extr) + 1.0 H+ (extr) => 1.0 Cytosine (cyto) + 1.0 H+ (cyto), no gene assigned.
- C00380_Cytosine [cytoplasmic] + C01081_Thiamin monophosphate [extracellular] -> C00380_Cytosine [extracellular] + C01081_Thiamin monophosphate [cytoplasmic]. 1.0 Thiamin monophosphate (extr) + 1.0 Cytosine (cyto) => 1.0 Thiamin monophosphate (cyto) + 1.0 Cytosine (extr), no gene assigned.
- C00097_L-Cysteine [extracellular] + C00080_H+ [extracellular] -> C00097_L-Cysteine [cytoplasmic] + C00080_H+ [cytoplasmic]. 1.0 L-Cysteine (extr) + 1.0 H+ (extr) => 1.0 L-Cysteine (cyto) + 1.0 H+ (cyto), no gene assigned.
- C00916_Cephalosporin C [cytoplasmic] + C00080_H+ [extracellular] -> C00916_Cephalosporin C [extracellular] + C00080_H+ [cytoplasmic]. 1.0 Cephalosporin C (cyto) + 1.0 H+ (extr) => 1.0 Cephalosporin C (extr) + 1.0 H+ (cyto), no gene assigned.
- C00002_ATP [cytoplasmic] + C00916_Cephalosporin C [extracellular] + C00001 [cytoplasmic] -> C00008_ADP [cytoplasmic] + C00916_Cephalosporin C [cytoplasmic] + C00009_Orthophosphate [cytoplasmic]. 1.0 H2O (cyto) + 1.0 Cephalosporin C (extr) + 1.0 ATP (cyto) => 1.0 Cephalosporin C (cyto) + 1.0 ADP (cyto) + 1.0 Orthophosphate (cyto), no gene assigned.
- C00002_ATP [cytoplasmic] + C00916_Cephalosporin C [cytoplasmic] + C00001 [cytoplasmic] -> C00008_ADP [cytoplasmic] + C00916_Cephalosporin C [extracellular] + C00009_Orthophosphate [cytoplasmic]. 1.0 H2O (cyto) + 1.0 Cephalosporin C (cyto) + 1.0 ATP (cyto) => 1.0 Cephalosporin C (extr) + 1.0 ADP (cyto) + 1.0 Orthophosphate (cyto), no gene assigned.
- C00080_H+ [extracellular] + C00792_D-Arginine [extracellular] -> C00080_H+ [cytoplasmic] + C00792_D-Arginine [cytoplasmic]. 1.0 D-Arginine (extr) + 1.0 H+ (extr) => 1.0 D-Arginine (cyto) + 1.0 H+ (cyto), no gene assigned.
- C00475_Cytidine [extracellular] + C00080_H+ [extracellular] -> C00475_Cytidine [cytoplasmic] + C00080_H+ [cytoplasmic]. 1.0 Cytidine (extr) + 1.0 H+ (extr) => 1.0 Cytidine (cyto) + 1.0 H+ (cyto), no gene assigned.
- C00475_Cytidine [cytoplasmic] + C01081_Thiamin monophosphate [extracellular] -> C00475_Cytidine [extracellular] + C01081_Thiamin monophosphate [cytoplasmic]. 1.0 Thiamin monophosphate (extr) + 1.0 Cytidine (cyto) => 1.0 Thiamin monophosphate (cyto) + 1.0 Cytidine (extr), no gene assigned.
- C00475_Cytidine [extracellular] -> C00475_Cytidine [cytoplasmic]. 1.0 Cytidine (extr) => 1.0 Cytidine (cyto), no gene assigned.
- C00314_Pyridoxine [extracellular] + C00080_H+ [extracellular] -> C00080_H+ [cytoplasmic] + C00314_Pyridoxine [cytoplasmic]. 1.0 H+ (extr) + 1.0 Pyridoxine (extr) => 1.0 H+ (cyto) + 1.0 Pyridoxine (cyto), no gene assigned.
- C00002_ATP [cytoplasmic] + C05848_4-Hydroxy-3-polyprenylbenzoate [cytoplasmic] + C00080_H+ [extracellular] + C00001 [cytoplasmic] -> C00008_ADP [cytoplasmic] + C05848_4-Hydroxy-3-polyprenylbenzoate [extracellular] + C00080_H+ [cytoplasmic] + C00009_Orthophosphate [cytoplasmic]. 1.0 H2O (cyto) + 1.0 ATP (cyto) + 1.0 4-Hydroxy-3-polyprenylbenzoate (cyto) + 1.0 H+ (extr) => 1.0 4-Hydroxy-3-polyprenylbenzoate (extr) + 1.0 H+ (cyto) + 1.0 ADP (cyto) + 1.0 Orthophosphate (cyto), no gene assigned.
- C00441_L-Aspartate 4-semialdehyde [extracellular] + C00080_H+ [extracellular] -> C00441_L-Aspartate 4-semialdehyde [cytoplasmic] + C00080_H+ [cytoplasmic]. 1.0 L-Aspartate 4-semialdehyde (extr) + 1.0 H+ (extr) => 1.0 H+ (cyto) + 1.0 L-Aspartate 4-semialdehyde (cyto), no gene assigned.
- C00181_D-Xylose [extracellular] + C00080_H+ [extracellular] -> C00181_D-Xylose [cytoplasmic] + C00080_H+ [cytoplasmic]. 1.0 D-Xylose (extr) + 1.0 H+ (extr) => 1.0 D-Xylose (cyto) + 1.0 H+ (cyto), no gene assigned.
- C01563_Carbamate [extracellular] + C00080_H+ [extracellular] -> C01563_Carbamate [cytoplasmic] + C00080_H+ [cytoplasmic]. 1.0 Carbamate (extr) + 1.0 H+ (extr) => 1.0 Carbamate (cyto) + 1.0 H+ (cyto), no gene assigned.
- C00080_H+ [extracellular] + C01118_O-Succinyl-L-homoserine [extracellular] -> C00080_H+ [cytoplasmic] + C01118_O-Succinyl-L-homoserine [cytoplasmic]. 1.0 O-Succinyl-L-homoserine (extr) + 1.0 H+ (extr) => 1.0 H+ (cyto) + 1.0 O-Succinyl-L-homoserine (cyto), no gene assigned.
- C00864_Pantothenate [extracellular] + C00080_H+ [extracellular] -> C00080_H+ [cytoplasmic] + C00864_Pantothenate [cytoplasmic]. 1.0 Pantothenate (extr) + 1.0 H+ (extr) => 1.0 H+ (cyto) + 1.0 Pantothenate (cyto), no gene assigned.
- C00864_Pantothenate [mitochondria] <-> C00864_Pantothenate [cytoplasmic]. Pantothenate (Mito) <=> Pantothenate (Cyto), no gene assigned.
- C00147_Adenine [extracellular] + C00080_H+ [extracellular] -> C00147_Adenine [cytoplasmic] + C00080_H+ [cytoplasmic]. 1.0 Adenine (extr) + 1.0 H+ (extr) => 1.0 Adenine (cyto) + 1.0 H+ (cyto), no gene assigned.
- C00147_Adenine [mitochondria] <-> C00147_Adenine [cytoplasmic]. Adenine (Mito) <=> Adenine (Cyto), no gene assigned.
- C00491_L-Cystine [extracellular] + C00080_H+ [extracellular] -> C00491_L-Cystine [cytoplasmic] + C00080_H+ [cytoplasmic]. 1.0 L-Cystine (extr) + 1.0 H+ (extr) => 1.0 H+ (cyto) + 1.0 L-Cystine (cyto), no gene assigned.
- C00114_Choline [extracellular] + C00080_H+ [extracellular] -> C00114_Choline [cytoplasmic] + C00080_H+ [cytoplasmic]. 1.0 Choline (extr) + 1.0 H+ (extr) => 1.0 H+ (cyto) + 1.0 Choline (cyto), no gene assigned.
- C02348_(R)(-)-Allantoin [extracellular] + C00080_H+ [extracellular] -> C00080_H+ [cytoplasmic] + C02348_(R)(-)-Allantoin [cytoplasmic]. 1.0 (R)(-)-Allantoin (extr) + 1.0 H+ (extr) => 1.0 H+ (cyto) + 1.0 (R)(-)-Allantoin (cyto), no gene assigned.
- C00135_L-Histidine [extracellular] + C00080_H+ [extracellular] -> C00080_H+ [cytoplasmic] + C00135_L-Histidine [cytoplasmic]. 1.0 L-Histidine (extr) + 1.0 H+ (extr) => 1.0 L-Histidine (cyto) + 1.0 H+ (cyto), no gene assigned.
- C00188_L-Threonine [extracellular] + C00080_H+ [extracellular] -> C00188_L-Threonine [cytoplasmic] + C00080_H+ [cytoplasmic]. 1.0 L-Threonine (extr) + 1.0 H+ (extr) => 1.0 L-Threonine (cyto) + 1.0 H+ (cyto), no gene assigned.
- C00188_L-Threonine [cytoplasmic] + C00080_H+ [extracellular] -> C00188_L-Threonine [extracellular] + C00080_H+ [cytoplasmic]. 1.0 L-Threonine (cyto) + 1.0 H+ (extr) => 1.0 H+ (cyto) + 1.0 L-Threonine (extr), no gene assigned.
- C00188_L-Threonine [extracellular] -> C00188_L-Threonine [cytoplasmic]. 1.0 L-Threonine (extr) => 1.0 L-Threonine (cyto), no gene assigned.
- C00263_L-Homoserine [cytoplasmic] + C00080_H+ [extracellular] -> C00263_L-Homoserine [extracellular] + C00080_H+ [cytoplasmic]. 1.0 L-Homoserine (cyto) + 1.0 H+ (extr) => 1.0 L-Homoserine (extr) + 1.0 H+ (cyto), no gene assigned.
- C00263_L-Homoserine [extracellular] -> C00263_L-Homoserine [cytoplasmic]. 1.0 L-Homoserine (extr) => 1.0 L-Homoserine (cyto), no gene assigned.
- C00378_Thiamine [extracellular] + C00080_H+ [extracellular] -> C00080_H+ [cytoplasmic] + C00378_Thiamine [cytoplasmic]. 1.0 Thiamine (extr) + 1.0 H+ (extr) => 1.0 H+ (cyto) + 1.0 Thiamine (cyto), no gene assigned.
- C01573_Peptide diphthine [extracellular] + C00080_H+ [extracellular] -> C01573_Peptide diphthine [cytoplasmic] + C00080_H+ [cytoplasmic]. 1.0 Peptide diphthine (extr) + 1.0 H+ (extr) => 1.0 Peptide diphthine (cyto) + 1.0 H+ (cyto), no gene assigned.
- C00473_Retinol [extracellular] + C00080_H+ [extracellular] -> C00473_Retinol [cytoplasmic] + C00080_H+ [cytoplasmic]. 1.0 Retinol (extr) + 1.0 H+ (extr) => 1.0 H+ (cyto) + 1.0 Retinol (cyto), no gene assigned.
- C00080_H+ [extracellular] + C00506_L-Cysteate [extracellular] -> C00506_L-Cysteate [cytoplasmic] + C00080_H+ [cytoplasmic]. 1.0 L-Cysteate (extr) + 1.0 H+ (extr) => 1.0 L-Cysteate (cyto) + 1.0 H+ (cyto), no gene assigned.
- C00002_ATP [cytoplasmic] + C00080_H+ [extracellular] + C00195_N-Acylsphingosine [cytoplasmic] + C00001 [cytoplasmic] -> C00008_ADP [cytoplasmic] + C00080_H+ [cytoplasmic] + C00009_Orthophosphate [cytoplasmic] + C00195_N-Acylsphingosine [extracellular]. 1.0 H2O (cyto) + 1.0 N-Acylsphingosine (cyto) + 1.0 ATP (cyto) + 1.0 H+ (extr) => 1.0 H+ (cyto) + 1.0 ADP (cyto) + 1.0 Orthophosphate (cyto) + 1.0 N-Acylsphingosine (extr), no gene assigned.
- C00080_H+ [extracellular] + C00095_D-Fructose [extracellular] -> C00080_H+ [cytoplasmic] + C00095_D-Fructose [cytoplasmic]. 1.0 D-Fructose (extr) + 1.0 H+ (extr) => 1.0 H+ (cyto) + 1.0 D-Fructose (cyto), no gene assigned.
- C00095_D-Fructose [extracellular] <-> C00095_D-Fructose [cytoplasmic]. 1.0 D-Fructose (extr) <=> 1.0 D-Fructose (cyto), no gene assigned.
- C00095_D-Fructose [cytoplasmic] -> C00095_D-Fructose [extracellular]. 1.0 D-Fructose (cyto) => 1.0 D-Fructose (extr), no gene assigned.
- C00095_D-Fructose [extracellular] -> C00095_D-Fructose [cytoplasmic]. 1.0 D-Fructose (extr) => 1.0 D-Fructose (cyto), no gene assigned.
- C00559_Deoxyadenosine [extracellular] + C00080_H+ [extracellular] -> C00559_Deoxyadenosine [cytoplasmic] + C00080_H+ [cytoplasmic]. 1.0 Deoxyadenosine (extr) + 1.0 H+ (extr) => 1.0 H+ (cyto) + 1.0 Deoxyadenosine (cyto), no gene assigned.
- C00080_H+ [extracellular] + C05519_L-Allothreonine [extracellular] -> C00080_H+ [cytoplasmic] + C05519_L-Allothreonine [cytoplasmic]. 1.0 L-Allothreonine (extr) + 1.0 H+ (extr) => 1.0 L-Allothreonine (cyto) + 1.0 H+ (cyto), no gene assigned.
- C00954_Indole-3-acetate [cytoplasmic] + C00080_H+ [extracellular] -> C00954_Indole-3-acetate [extracellular] + C00080_H+ [cytoplasmic]. 1.0 Indole-3-acetate (cyto) + 1.0 H+ (extr) => 1.0 H+ (cyto) + 1.0 Indole-3-acetate (extr), no gene assigned.
- C00080_H+ [extracellular] + C05688_L-Selenocysteine [extracellular] -> C00080_H+ [cytoplasmic] + C05688_L-Selenocysteine [cytoplasmic]. 1.0 L-Selenocysteine (extr) + 1.0 H+ (extr) => 1.0 L-Selenocysteine (cyto) + 1.0 H+ (cyto), no gene assigned.
- C00080_H+ [extracellular] + C00033_Acetate [extracellular] -> C00080_H+ [cytoplasmic] + C00033_Acetate [cytoplasmic]. 1.0 Acetate (extr) + 1.0 H+ (extr) => 1.0 H+ (cyto) + 1.0 Acetate (cyto), no gene assigned.
- C00033_Acetate [mitochondria] <-> C00033_Acetate [cytoplasmic]. Acetate (Mito) <=> Acetate (Cyto), no gene assigned.
- C01260_P1,P4-Bis(5'-adenosyl)tetraphosphate [extracellular] + C00080_H+ [extracellular] -> C00080_H+ [cytoplasmic] + C01260_P1,P4-Bis(5'-adenosyl)tetraphosphate [cytoplasmic]. 1.0 P1,P4-Bis(5'-adenosyl)tetraphosphate (extr) + 1.0 H+ (extr) => 1.0 P1,P4-Bis(5'-adenosyl)tetraphosphate (cyto) + 1.0 H+ (cyto), no gene assigned.
- C00082_L-Tyrosine [extracellular] + C00080_H+ [extracellular] -> C00082_L-Tyrosine [cytoplasmic] + C00080_H+ [cytoplasmic]. 1.0 L-Tyrosine (extr) + 1.0 H+ (extr) => 1.0 H+ (cyto) + 1.0 L-Tyrosine (cyto), no gene assigned.
- C00525_D-Tryptophan [extracellular] + C00080_H+ [extracellular] -> C00525_D-Tryptophan [cytoplasmic] + C00080_H+ [cytoplasmic]. 1.0 D-Tryptophan (extr) + 1.0 H+ (extr) => 1.0 D-Tryptophan (cyto) + 1.0 H+ (cyto), no gene assigned.
- C00355_3,4-Dihydroxy-L-phenylalanine [extracellular] + C00080_H+ [extracellular] -> C00355_3,4-Dihydroxy-L-phenylalanine [cytoplasmic] + C00080_H+ [cytoplasmic]. 1.0 3,4-Dihydroxy-L-phenylalanine (extr) + 1.0 H+ (extr) => 1.0 3,4-Dihydroxy-L-phenylalanine (cyto) + 1.0 H+ (cyto), no gene assigned.
- C04489_5-Methyltetrahydropteroyltri-L-glutamate [extracellular] + C00080_H+ [extracellular] -> C04489_5-Methyltetrahydropteroyltri-L-glutamate [cytoplasmic] + C00080_H+ [cytoplasmic]. 1.0 5-Methyltetrahydropteroyltri-L-glutamate (extr) + 1.0 H+ (extr) => 1.0 5-Methyltetrahydropteroyltri-L-glutamate (cyto) + 1.0 H+ (cyto), no gene assigned.